Retinol metabolism in Homo sapiens
Subsystem of blankName (saracardoso/Metabolic_Models), a genome-scale metabolic model of Homo sapiens. It holds 63 reactions and 99 genes.

reaction | equation | compartment | EC | gene rule | PMID
MAR06632 | NADP+ + retinol => H+ + NADPH + retinal | endoplasmic reticulum | 1.1.1.300 | RDH11 or DHRS9 or RDH8 or RDH10 or RDH12 or DHRS3 | - Closed in the default model.
MAR06647 | H2O + NAD+ + retinal => 2 H+ + NADH + retinoate | endoplasmic reticulum | 1.2.1.36 | ALDH1A2 or ALDH1A1 | - Closed in the default model.
MAR06658 | H+ + NADPH + O2 + retinoate => 18-hydroxy-all-trans-retinoate + H2O + NADP+ | endoplasmic reticulum | 1.14.14.1 | CYP3A43 or CYP2D6 or CYP3A5 or CYP2C18 or CYP2E1 or CYP2J2 or CYP19A1 or CYP1B1 or CYP2C9 or CYP2C8 or CYP1A1 or CYP1A2 or CYP4B1 or CYP2U1 or CYP3A4 or CYP3A7 or CYP2C19 or CYP2S1 or CYP4F11 or CYP4Z1 or CYP4F12 or CYP4X1 or CYP4F8 or CYP2B6 or CYP2F1 or CYP2A13 or CYP2A7 or CYP2A6 | 12091498, 10823918
MAR06660 | 9-cis-retinoate <=> retinoate | endoplasmic reticulum | - | - | 9647871
MAR06674 | 13-cis-retinal + H2O + NAD+ <=> 2 H+ + NADH + retinoate | endoplasmic reticulum | 1.2.1.36 | ALDH1A2 or ALDH1A1 | 10559215
MAR06701 | H+ + NADPH + O2 + retinoate => 4-hydroxy-all-trans-retinoate + H2O + NADP+ | endoplasmic reticulum | 1.14.-.- | CYP26A1 | -
MAR06703 | 4-hydroxy-all-trans-retinoate + H+ + NADPH + O2 => 4-oxo-all-trans-retinoate + 2 H2O + NADP+ | endoplasmic reticulum | 1.14.-.- | CYP26B1 | -
MAR08713 | retinoate + UDP-glucuronate => retinoyl-glucuronide + UDP | endoplasmic reticulum | 2.4.1.17 | UGT1A1 or UGT1A8 or UGT1A10 | -
MAR06649 | H+ + NADPH + O2 + retinal => 4-OH-retinal + H2O + NADP+ | endoplasmic reticulum | 1.14.14.1 | CYP1A2 | 9647871
MAR06650 | retinal => 9-cis-retinal | endoplasmic reticulum | - | RBP2 or RBP1 | 9647871
MAR06652 | 9-cis-retinal + H2O + NAD+ => 9-cis-retinoate + 2 H+ + NADH | endoplasmic reticulum | 1.2.1.36 | ALDH1A2 or ALDH1A1 | 11007799, 11279029, 10559215 Closed in the default model.
MAR06665 | 9-cis-retinoate + NADPH + O2 => 4-oxo-9-cis-retinoate + H+ + H2O + NADP+ | endoplasmic reticulum | 1.14.-.- | CYP26B1 | 12091498, 10823918
MAR06669 | 4-oxo-9-cis-retinoate + UDP-glucuronate => 4-oxo-9-cis-retinoyl-beta-glucuronide + UDP | endoplasmic reticulum | 2.4.1.17 | UGT2B10 or UGT2A3 or UGT2B28 or UGT3A1 or UGT2B4 or UGT1A6 or UGT3A2 or UGT2B7 or UGT2A1 or UGT2B15 or UGT2B17 or UGT2B11 or UGT1A5 or UGT1A9 or UGT1A1 or UGT1A8 or UGT1A10 or UGT1A3 or UGT1A7 or UGT1A4 | 8295481
MAR06654 | 9-cis-retinal + H+ + NADPH + O2 => 4-OH-9-cis-retinal + H2O + NADP+ | endoplasmic reticulum | 1.14.14.1 | CYP1A2 | 9647871
MAR06656 | 4-OH-9-cis-retinal + H+ + NADPH + O2 => 4-oxo-9-cis-retinal + 2 H2O + NADP+ | endoplasmic reticulum | 1.14.14.1 | CYP1A2 | -
MAR06633 | NAD+ + retinol => H+ + NADH + retinal | endoplasmic reticulum | 1.1.1.1, 1.1.1.105 | HSD17B6 or RDH5 or ADHFE1 or SDR16C5 or ADH6 or ADH1A or ADH7 or ADH1B or ADH5 or ADH4 or ADH1C | -
MAR06636 | H2O + retinyl-ester => H+ + retinol + fatty acid pool | cytosol | 3.1.1.1, 3.1.1.3 | PNPLA4 or LIPE or PNPLA3 or LIPG or AADAC or DAGLA or RBP4 or CES5A or DAGLB or LIPC or CEL or CES3 or CES2 or PNLIP or PNPLA2 or LIPF or PNLIPRP1 or CES1 or PNLIPRP3 or PNLIPRP2 | - Closed in the default model.
MAR06630 | NADP+ + retinol => H+ + NADPH + retinal | cytosol | 1.1.1.300 | RDH11 or DHRS9 or RDH8 or RDH10 or RDH12 or DHRS3 | - Closed in the default model.
MAR06646 | H2O + NAD+ + retinal => 2 H+ + NADH + retinoate | cytosol | 1.2.1.36 | ALDH1A2 or ALDH1A1 | - Closed in the default model.
MAR06657 | H+ + NADPH + O2 + retinoate => 18-hydroxy-all-trans-retinoate + H2O + NADP+ | cytosol | 1.14.14.1 | CYP3A43 or CYP2D6 or CYP3A5 or CYP2C18 or CYP2E1 or CYP2J2 or CYP19A1 or CYP1B1 or CYP2C9 or CYP2C8 or CYP1A1 or CYP1A2 or CYP4B1 or CYP2U1 or CYP3A4 or CYP3A7 or CYP2C19 or CYP2S1 or CYP4F11 or CYP4Z1 or CYP4F12 or CYP4X1 or CYP4F8 or CYP2B6 or CYP2F1 or CYP2A13 or CYP2A7 or CYP2A6 | 12091498, 10823918
MAR06700 | H+ + NADPH + O2 + retinoate => 4-hydroxy-all-trans-retinoate + H2O + NADP+ | cytosol | 1.14.-.- | CYP26A1 | -
MAR06702 | 4-hydroxy-all-trans-retinoate + H+ + NADPH + O2 => 4-oxo-all-trans-retinoate + 2 H2O + NADP+ | cytosol | 1.14.-.- | CYP26B1 | -
MAR08698 | 2 H+ + NADPH + retinoate <=> H2O + NADP+ + retinal | cytosol | - | - | -
MAR06648 | H+ + NADPH + O2 + retinal => 4-OH-retinal + H2O + NADP+ | cytosol | 1.14.14.1 | CYP1A2 | 9647871
MAR06651 | retinal => 11-cis-retinal | cytosol | - | RBP2 or RBP1 | - Closed in the default model.
MAR06638 | 11-cis-retinal + H+ + NADH => 11-cis-retinol + NAD+ | cytosol | 1.1.1.105 | HSD17B6 or RDH5 or RDH16 or RLBP1 or DHRS4 or SDR16C5 or DHRS4L2 or RBP3 | - Closed in the default model.
MAR08711 | 11-cis-retinol <=> retinol | cytosol | - | - | -
MAR06631 | NAD+ + retinol => H+ + NADH + retinal | cytosol | 1.1.1.1, 1.1.1.105 | HSD17B6 or RDH5 or ADHFE1 or SDR16C5 or ADH6 or ADH1A or ADH7 or ADH1B or ADH5 or ADH4 or ADH1C | - Closed in the default model.
MAR06690 | APE + H+ + H2O <=> PE-LD pool + retinal | cytosol | - | - | -
MAR06691 | A2PE-H2 + H2O <=> APE + H+ + retinal | cytosol | - | - | -
MAR08702 | 9-cis-retinal <=> retinal | cytosol | - | - | -
MAR06634 | NADPH + O2 + retinol => 4-oxoretinol + H+ + H2O + NADP+ | cytosol | 1.14.-.- | CYP26A1 | -
MAR06641 | H+ + NADPH + O2 + retinol => 4-hydroxyvitamin A1 + H2O + NADP+ | cytosol | 1.14.-.- | CYP26B1 | 9581846
MAR06643 | retinol => 9-cis-retinol | cytosol | - | RBP2 or RBP1 | -
MAR06645 | retinol => 13-cis-retinol | cytosol | - | RBP2 or RBP1 | -
MAR08710 | 13-cis-retinal + H+ + NADH <=> 13-cis-retinol + NAD+ | cytosol | 1.1.1.315 | RDH5 | -
MAR08709 | 11-cis-retinal + H+ + NADPH => 11-cis-retinol + NADP+ | cytosol | 1.1.1.105 | HSD17B6 or RDH5 or RDH16 or RLBP1 or DHRS4 or SDR16C5 or DHRS4L2 or RBP3 | - Closed in the default model.
MAR08700 | H+ + NADPH + O2 + retinoate => 4-hydroxyretinoic acid + H2O + NADP+ | cytosol | - | CYP2J2 or CYP2C9 or CYP2C8 | - Closed in the default model.
MAR06637 | H2O + retinyl-ester => 11-cis-retinol + H+ + fatty acid pool | cytosol | 3.1.1.64 | RPE65 | - Closed in the default model.
MAR06642 | H+ + NADPH + O2 + retinol => 4-hydroxyvitamin A1 + H2O + NADP+ | endoplasmic reticulum | 1.14.-.- | CYP26B1 | 9581846
MAR06644 | 9-cis-retinal + H+ + NADH => 9-cis-retinol + NAD+ | cytosol | 1.1.1.105 | HSD17B6 or RDH5 or RDH16 or RLBP1 or DHRS4 or SDR16C5 or DHRS4L2 or RBP3 | - Closed in the default model.
MAR06653 | 9-cis-retinal + H+ + NADPH + O2 => 4-OH-9-cis-retinal + H2O + NADP+ | cytosol | 1.14.14.1 | CYP1A2 | 9647871
MAR06655 | 4-OH-9-cis-retinal + H+ + NADPH + O2 => 4-oxo-9-cis-retinal + 2 H2O + NADP+ | cytosol | 1.14.14.1 | CYP1A2 | -
MAR06659 | 9-cis-retinoate => retinoate | cytosol | - | - | 9647871 Closed in the default model.
MAR06664 | 9-cis-retinoate + NADPH + O2 => 4-oxo-9-cis-retinoate + H+ + H2O + NADP+ | cytosol | 1.14.-.- | CYP26B1 | 12091498, 10823918
MAR06668 | 4-oxo-9-cis-retinoate + UDP-glucuronate <=> 4-oxo-9-cis-retinoyl-beta-glucuronide + UDP | cytosol | 2.4.1.17 | UGT2B10 or UGT2A3 or UGT2B28 or UGT3A1 or UGT2B4 or UGT1A6 or UGT3A2 or UGT2B7 or UGT2A1 or UGT2B15 or UGT2B17 or UGT2B11 or UGT1A5 or UGT1A9 or UGT1A1 or UGT1A8 or UGT1A10 or UGT1A3 or UGT1A7 or UGT1A4 | 8295481
MAR06672 | 13-cis-retinal => retinal | cytosol | - | - | 9647871 Closed in the default model.
MAR06673 | 13-cis-retinal => retinal | endoplasmic reticulum | - | - | 9647871 Closed in the default model.
MAR06675 | 13-cis-retinal + H2O + NAD+ => 13-cis-retinoate + 2 H+ + NADH | cytosol | 1.2.1.36 | ALDH1A2 or ALDH1A1 | 10559215, 11007799 Closed in the default model.
MAR06661 | 13-cis-retinoate => retinoate | cytosol | - | GSTM1 | 9647871 Closed in the default model.
MAR06679 | 13-cis-retinoate + UDP-glucuronate => 13-cis-retinoyl-glucuronide + UDP | cytosol | 2.4.1.17 | UGT2B10 or UGT2A3 or UGT2B28 or UGT3A1 or UGT2B4 or UGT1A6 or UGT3A2 or UGT2B7 or UGT2A1 or UGT2B15 or UGT2B17 or UGT2B11 or UGT1A5 or UGT1A9 or UGT1A1 or UGT1A8 or UGT1A10 or UGT1A3 or UGT1A7 or UGT1A4 | 10702251
MAR06687 | 13-cis-retinoate + H+ + NADPH + O2 => 5,8-epoxy-13-cis-retinoate + H2O + NADP+ | cytosol | 1.14.-.- | CYP26B1 | 11221542
MAR08699 | 13-cis-retinal + H2O + NADP+ <=> 13-cis-retinoate + 2 H+ + NADPH | cytosol | - | - | -
MAR06676 | 13-cis-retinal + H2O + NAD+ => 13-cis-retinoate + 2 H+ + NADH | endoplasmic reticulum | 1.2.1.36 | ALDH1A2 or ALDH1A1 | 10559215, 11007799 Closed in the default model.
MAR06662 | 13-cis-retinoate => retinoate | endoplasmic reticulum | - | - | 9647871 Closed in the default model.
MAR06680 | 13-cis-retinoate + UDP-glucuronate => 13-cis-retinoyl-beta-D-glucuronide + UDP | endoplasmic reticulum | 2.4.1.17 | UGT2B10 or UGT2A3 or UGT2B28 or UGT3A1 or UGT2B4 or UGT1A6 or UGT3A2 or UGT2B7 or UGT2A1 or UGT2B15 or UGT2B17 or UGT2B11 or UGT1A5 or UGT1A9 or UGT1A1 or UGT1A8 or UGT1A10 or UGT1A3 or UGT1A7 or UGT1A4 | 10702251
MAR06682 | 13-cis-retinoate + H+ + NADPH + O2 => 4-oxo-13-cis-retinoate + H2O + NADP+ | endoplasmic reticulum | 1.14.-.- | CYP26B1 | 12091498, 10823918
MAR08717 | 13-cis-retinoate + UDP-glucuronate => 13-cis-retinoyl-glucuronide + UDP | endoplasmic reticulum | 2.4.1.17 | UGT1A1 or UGT1A8 or UGT1A10 | - Closed in the default model.
MAR06677 | 13-cis-retinal + H+ + NADPH + O2 => 4-OH-13-cis-retinal + H2O + NADP+ | cytosol | 1.14.-.- | CYP26A1 | 9647871
MAR06678 | 13-cis-retinal + H+ + NADPH + O2 => 4-OH-13-cis-retinal + H2O + NADP+ | endoplasmic reticulum | 1.14.-.- | CYP26A1 | 9647871
MAR06692 | A2PE-H2 + FAD <=> A2PE + FADH2 | cytosol | - | - | -
MAR06693 | A2PE + H2O <=> H+ + N-retinylidene-N-retinylethanolamine + phosphatidate-LD-PE pool | cytosol | - | - | -
MAR08697 | beta-carotene + O2 => 2 retinal | cytosol | 3.1.6.14 | BCO1 | -

Genes: RDH11, DHRS9, RDH8, RDH10, RDH12, DHRS3, HSD17B6, RDH5, ADHFE1, SDR16C5, ADH6, ADH1A, ADH7, ADH1B, ADH5, ADH4, ADH1C, CYP26A1, PNPLA4, LIPE, PNPLA3, LIPG, AADAC, DAGLA, RBP4, CES5A, DAGLB, LIPC, CEL, CES3, CES2, PNLIP, PNPLA2, LIPF, PNLIPRP1, CES1, PNLIPRP3, PNLIPRP2, RPE65, RDH16, RLBP1, DHRS4, DHRS4L2, RBP3, CYP26B1, RBP2, RBP1, ALDH1A2, ALDH1A1, CYP1A2, CYP3A43, CYP2D6, CYP3A5, CYP2C18, CYP2E1, CYP2J2, CYP19A1, CYP1B1, CYP2C9, CYP2C8, CYP1A1, CYP4B1, CYP2U1, CYP3A4, CYP3A7, CYP2C19, CYP2S1, CYP4F11, CYP4Z1, CYP4F12, CYP4X1, CYP4F8, CYP2B6, CYP2F1, CYP2A13, CYP2A7, CYP2A6, GSTM1, UGT2B10, UGT2A3, UGT2B28, UGT3A1, UGT2B4, UGT1A6, UGT3A2, UGT2B7, UGT2A1, UGT2B15, UGT2B17, UGT2B11, UGT1A5, UGT1A9, UGT1A1, UGT1A8, UGT1A10, UGT1A3, UGT1A7, UGT1A4, BCO1